One subsystem of SRR9222246.asm1 (Gibbons-Lab/2021_microbiome_course_data), a genome-scale metabolic model of an organism or community that the file does not name: 29 reactions and 31 genes.
The model file names no subsystems; reactions are grouped by the subsystem or pathway that their identifiers have in BiGG, VMH, KEGG or MetaCyc, so a group may be only a fragment of its pathway.

1. Adenylosuccinate synthase, EC 6.3.4.4
   L-Aspartate + GTP + IMP → N6-(1,2-Dicarboxyethyl)-AMP + GDP + 2 H+ + Phosphate  (cytosol)
   Genes: k141_15_35

2. Adenylsuccinate lyase, EC 4.3.2.2
   N6-(1,2-Dicarboxyethyl)-AMP ⇌ AMP + Fumarate  (cytosol)
   Genes: k141_170_15

3. Adenylosuccinate lyase, EC 4.3.2.2
   (S)-2-[5-Amino-1-(5-phospho-D-ribosyl)imidazole-4-carboxamido]succinate ⇌ 5-Amino-1-(5-Phospho-D-ribosyl)imidazole-4-carboxamide + Fumarate  (cytosol)
   Genes: k141_170_15

4. Phosphoribosylaminoimidazolecarboxamide formyltransferase, EC 2.1.2.3
   10-Formyltetrahydrofolate + 5-Amino-1-(5-Phospho-D-ribosyl)imidazole-4-carboxamide ⇌ 5-Formamido-1-(5-phospho-D-ribosyl)imidazole-4-carboxamide + 5,6,7,8-Tetrahydrofolate  (cytosol)
   Genes: k141_170_22

5. IMP cyclohydrolase, EC 2.1.2.3, 3.5.4.10
   H2O + IMP ⇌ 5-Formamido-1-(5-phospho-D-ribosyl)imidazole-4-carboxamide  (cytosol)
   Genes: k141_170_22

6. Phosphoribosylglycinamide formyltransferase, EC 2.1.2.2
   10-Formyltetrahydrofolate + N1-(5-Phospho-D-ribosyl)glycinamide ⇌ N2-Formyl-N1-(5-phospho-D-ribosyl)glycinamide + H+ + 5,6,7,8-Tetrahydrofolate  (cytosol)
   Genes: k141_139_177 or k141_170_21 or k141_170_23 or k141_170_24

7. Phosphoribosylformylglycinamidine synthase, EC 6.3.5.3
   ATP + N2-Formyl-N1-(5-phospho-D-ribosyl)glycinamide + L-Glutamine + H2O → ADP + 2-(Formamido)-N1-(5-phospho-D-ribosyl)acetamidine + L-Glutamate + 2 H+ + Phosphate  (cytosol)
   Genes: k141_170_26

8. Phosphoribosylaminoimidazole synthase, EC 6.3.3.1
   ATP + 2-(Formamido)-N1-(5-phospho-D-ribosyl)acetamidine → ADP + 5-amino-1-(5-phospho-D-ribosyl)imidazole + H+ + Phosphate  (cytosol)
   Genes: k141_170_21 or k141_170_24

9. Phosphoribosylaminoimidazole carboxylase, EC 6.3.4.18
   5-amino-1-(5-phospho-D-ribosyl)imidazole + ATP + Bicarbonate → 5-phosphoribosyl-5-carboxyaminoimidazole + ADP + H+ + Phosphate  (cytosol)
   Genes: k141_170_19

10. Phosphoribosylaminoimidazole carboxylase (mutase rxn), EC 5.4.99.18
   5-amino-1-(5-phospho-D-ribosyl)imidazole-4-carboxylate ⇌ 5-phosphoribosyl-5-carboxyaminoimidazole  (cytosol)
   Genes: k141_170_20

11. Fumarate dependent DHORD, EC 1.3.98.1
   (S)-Dihydroorotate + Fumarate → Orotate + Succinate  (cytosol)
   Genes: k141_18_161 or k141_84_31

12. Orotate phosphoribosyltransferase, EC 2.4.2.10
   Orotidine 5'-phosphate + Diphosphate ⇌ Orotate + 5-Phospho-alpha-D-ribose 1-diphosphate  (cytosol)
   Genes: k141_170_25 or k141_18_163

13. Glutamine phosphoribosyldiphosphate amidotransferase, EC 2.4.2.14
   L-Glutamine + H2O + 5-Phospho-alpha-D-ribose 1-diphosphate → L-Glutamate + Diphosphate + 5-Phospho-beta-D-ribosylamine  (cytosol)
   Genes: k141_170_25

14. Phosphoribosylglycinamide synthase, EC 6.3.4.13
   ATP + Glycine + 5-Phospho-beta-D-ribosylamine ⇌ ADP + N1-(5-Phospho-D-ribosyl)glycinamide + H+ + Phosphate  (cytosol)
   Genes: k141_170_21 or k141_170_24

15. GAR transformylase-T, EC 2.1.2.-
   ATP + Formate + N1-(5-Phospho-D-ribosyl)glycinamide → ADP + N2-Formyl-N1-(5-phospho-D-ribosyl)glycinamide + H+ + Phosphate  (cytosol)
   Genes: k141_170_19 or k141_170_23

16. Aspartate carbamoyltransferase, EC 2.1.3.2
   L-Aspartate + Carbamoyl phosphate → N-Carbamoyl-L-aspartate + H+ + Phosphate  (cytosol)
   Genes: k141_174_34 or k141_174_35 or k141_174_36

17. Dihydroorotase, EC 3.5.2.3
   (S)-Dihydroorotate + H2O ⇌ N-Carbamoyl-L-aspartate + H+  (cytosol)
   Genes: k141_174_34 or k141_174_35 or k141_18_217

18. CTP synthase (glutamine), EC 6.3.4.2
   ATP + L-Glutamine + H2O + UTP → ADP + CTP + L-Glutamate + 2 H+ + Phosphate  (cytosol)
   Genes: k141_141_4

19. Dihydoorotic acid dehydrogenase (quinone8)
   (S)-Dihydroorotate + Ubiquinone-8 → Orotate + Ubiquinol-8  (cytosol)
   Genes: k141_18_161

20. Dihydroorotic acid (menaquinone-8)
   (S)-Dihydroorotate + Menaquinone 8 → Menaquinol 8 + Orotate  (cytosol)
   Genes: k141_18_161 or (k141_18_160 and k141_18_161)

21. Dihydoorotic acid dehydrogenase  irreversible, EC 1.3.99.11
   (S)-Dihydroorotate + O2 → Hydrogen peroxide + Orotate  (cytosol)
   Genes: k141_84_31 or (k141_18_160 and k141_18_161)

22. IMP dehydrogenase, EC 1.1.1.205
   H2O + IMP + NAD+ → H+ + NADH + Xanthosine 5'-phosphate  (cytosol)
   Genes: k141_13_6 or k141_141_210

23. GMP synthase, EC 6.3.5.2
   ATP + Ammonium + Xanthosine 5'-phosphate → AMP + GMP + 2 H+ + Diphosphate  (cytosol)
   Genes: k141_171_14 or k141_18_89

24. Guanylate kinase  GMPdATP, EC 2.7.4.8
   DATP + GMP ⇌ DADP + GDP  (cytosol)
   Genes: k141_139_174

25. GMP synthase, EC 6.3.5.2
   ATP + L-Glutamine + H2O + Xanthosine 5'-phosphate → AMP + L-Glutamate + GMP + 2 H+ + Diphosphate  (cytosol)
   Genes: k141_171_14 or k141_18_89

26. Orotidine-5'-phosphate decarboxylase, EC 4.1.1.23
   H+ + Orotidine 5'-phosphate → CO2 + UMP  (cytosol)
   Genes: k141_18_162 or k141_18_163

27. Phosphoribosylaminoimidazolesuccinocarboxamide synthase, EC 6.3.2.6
   5-amino-1-(5-phospho-D-ribosyl)imidazole-4-carboxylate + L-Aspartate + ATP → (S)-2-[5-Amino-1-(5-phospho-D-ribosyl)imidazole-4-carboxamido]succinate + ADP + H+ + Phosphate  (cytosol)
   Genes: k141_170_27

28. YUMP synthetase
   Alpha-D-Ribose 5-phosphate + Uracil ⇌ H2O + Pseudouridine 5 phosphate  (cytosol)
   Genes: k141_139_121 or k141_174_31 or k141_18_179 or (k141_139_121 and k141_141_129 and k141_174_31)

29. MNXR70450
   H2O + NAD+ + Uracil ⇌ Barbiturate + H+ + NADH  (cytosol)

Genes: k141_170_15, k141_15_35, k141_170_22, k141_170_19, k141_170_20, k141_174_34, k141_174_35, k141_174_36, k141_141_4, k141_18_161, k141_18_160, k141_84_31, k141_18_217, k141_139_177, k141_170_21, k141_170_23, k141_170_24, k141_139_174, k141_170_25, k141_171_14, k141_18_89, k141_13_6, k141_141_210, k141_18_162, k141_18_163, k141_170_27, k141_170_26, k141_139_121, k141_174_31, k141_18_179, k141_141_129

Subsystem: Purine and Pyrimidine Biosynthesis